Pathway: Metabolic pathways - Streptococcus sp. A12 (part 1 of 4)
KEGG pathway stra01100
Organism: Streptococcus sp. A12 (Prokaryotes > Bacteria > Bacilli > Streptococcus)
Genes are placed on KEGG's reference pathway by orthology. The organism may not use every step.
Class: Pathway map

Fatty acid biosynthesis, elongation (module M00083, complete in this genome)
(1) Acetyl-[acyl-carrier protein] + Malonyl-[acyl-carrier protein] <=> Acetoacetyl-[acp]. Acetyl-[acyl-carrier protein] + Malonyl-[acyl-carrier protein] <=> Acetoacetyl-[acp] + CO2 + Acyl-carrier protein (R04355, EC 2.3.1.179). Catalysed by 3-oxoacyl-[acyl-carrier-protein] synthase II: ATM98_08815.
(2) Acetoacetyl-[acp] <=> (3R)-3-Hydroxybutanoyl-[acyl-carrier protein]. (3R)-3-Hydroxybutanoyl-[acyl-carrier protein] + NADP+ <=> Acetoacetyl-[acp] + NADPH + H+ (R04533, EC 1.1.1.100). Catalysed by 3-oxoacyl-[acyl-carrier protein] reductase: fabG (ATM98_00630), ATM98_08810.
(3) (3R)-3-Hydroxybutanoyl-[acyl-carrier protein] <=> But-2-enoyl-[acyl-carrier protein]. (3R)-3-Hydroxybutanoyl-[acyl-carrier protein] <=> But-2-enoyl-[acyl-carrier protein] + H2O (R04428, EC 4.2.1.59). Catalysed by 3-hydroxyacyl-[acyl-carrier-protein] dehydratase: ATM98_08825.
(4) But-2-enoyl-[acyl-carrier protein] <=> Butyryl-[acp]. Butyryl-[acp] + NAD+ <=> But-2-enoyl-[acyl-carrier protein] + NADH + H+ (R04429, EC 1.3.1.9). Catalysed by enoyl-[acyl-carrier protein] reductase II: ATM98_08800.
(5) Butyryl-[acp] + Malonyl-[acyl-carrier protein] <=> 3-Oxohexanoyl-[acp]. Butyryl-[acp] + Malonyl-[acyl-carrier protein] <=> 3-Oxohexanoyl-[acp] + CO2 + Acyl-carrier protein (R04952, EC 2.3.1.179). Catalysed by 3-oxoacyl-[acyl-carrier-protein] synthase II: ATM98_08815.
(6) 3-Oxohexanoyl-[acp] <=> (3R)-3-Hydroxyhexanoyl-[acyl-carrier protein]. (3R)-3-Hydroxyhexanoyl-[acyl-carrier protein] + NADP+ <=> 3-Oxohexanoyl-[acp] + NADPH + H+ (R04953, EC 1.1.1.100). Catalysed by 3-oxoacyl-[acyl-carrier protein] reductase: fabG, ATM98_08810.
(7) (3R)-3-Hydroxyhexanoyl-[acyl-carrier protein] <=> trans-Hex-2-enoyl-[acp]. (3R)-3-Hydroxyhexanoyl-[acyl-carrier protein] <=> trans-Hex-2-enoyl-[acp] + H2O (R04954, EC 4.2.1.59). Catalysed by 3-hydroxyacyl-[acyl-carrier-protein] dehydratase: ATM98_08825.
(8) trans-Hex-2-enoyl-[acp] <=> Hexanoyl-[acp]. Hexanoyl-[acp] + NAD+ <=> trans-Hex-2-enoyl-[acp] + NADH + H+ (R04955, EC 1.3.1.9). Catalysed by enoyl-[acyl-carrier protein] reductase II: ATM98_08800.
(9) Hexanoyl-[acp] + Malonyl-[acyl-carrier protein] <=> 3-Oxooctanoyl-[acp]. Hexanoyl-[acp] + Malonyl-[acyl-carrier protein] <=> 3-Oxooctanoyl-[acp] + CO2 + Acyl-carrier protein (R04957, EC 2.3.1.179). Catalysed by 3-oxoacyl-[acyl-carrier-protein] synthase II: ATM98_08815.
(10) 3-Oxooctanoyl-[acp] <=> (3R)-3-Hydroxyoctanoyl-[acyl-carrier protein]. (3R)-3-Hydroxyoctanoyl-[acyl-carrier protein] + NADP+ <=> 3-Oxooctanoyl-[acp] + NADPH + H+ (R04536, EC 1.1.1.100). Catalysed by 3-oxoacyl-[acyl-carrier protein] reductase: fabG, ATM98_08810.
(11) (3R)-3-Hydroxyoctanoyl-[acyl-carrier protein] <=> trans-Oct-2-enoyl-[acp]. (3R)-3-Hydroxyoctanoyl-[acyl-carrier protein] <=> trans-Oct-2-enoyl-[acp] + H2O (R04537, EC 4.2.1.59). Catalysed by 3-hydroxyacyl-[acyl-carrier-protein] dehydratase: ATM98_08825.
(12) trans-Oct-2-enoyl-[acp] <=> Octanoyl-[acp]. Octanoyl-[acp] + NAD+ <=> trans-Oct-2-enoyl-[acp] + NADH + H+ (R04958, EC 1.3.1.9). Catalysed by enoyl-[acyl-carrier protein] reductase II: ATM98_08800.
(13) Octanoyl-[acp] + Malonyl-[acyl-carrier protein] <=> 3-Oxodecanoyl-[acp]. Octanoyl-[acp] + Malonyl-[acyl-carrier protein] <=> 3-Oxodecanoyl-[acp] + CO2 + Acyl-carrier protein (R04960, EC 2.3.1.179). Catalysed by 3-oxoacyl-[acyl-carrier-protein] synthase II: ATM98_08815.
(14) 3-Oxodecanoyl-[acp] <=> (3R)-3-Hydroxydecanoyl-[acyl-carrier protein]. (3R)-3-Hydroxydecanoyl-[acyl-carrier protein] + NADP+ <=> 3-Oxodecanoyl-[acp] + NADPH (R04534, EC 1.1.1.100). Catalysed by 3-oxoacyl-[acyl-carrier protein] reductase: fabG, ATM98_08810.
(15) (3R)-3-Hydroxydecanoyl-[acyl-carrier protein] <=> trans-Dec-2-enoyl-[acp]. (3R)-3-Hydroxydecanoyl-[acyl-carrier protein] <=> trans-Dec-2-enoyl-[acp] + H2O (R04535, EC 4.2.1.59). Catalysed by 3-hydroxyacyl-[acyl-carrier-protein] dehydratase: ATM98_08825.
(16) trans-Dec-2-enoyl-[acp] <=> Decanoyl-[acp]. Decanoyl-[acp] + NAD+ <=> trans-Dec-2-enoyl-[acp] + NADH + H+ (R04961, EC 1.3.1.9). Catalysed by enoyl-[acyl-carrier protein] reductase II: ATM98_08800.
(17) Decanoyl-[acp] + Malonyl-[acyl-carrier protein] <=> 3-Oxododecanoyl-[acp]. Decanoyl-[acp] + Malonyl-[acyl-carrier protein] <=> 3-Oxododecanoyl-[acp] + CO2 + Acyl-carrier protein (R04963, EC 2.3.1.179). Catalysed by 3-oxoacyl-[acyl-carrier-protein] synthase II: ATM98_08815.
(18) 3-Oxododecanoyl-[acp] <=> (3R)-3-Hydroxydodecanoyl-[acyl-carrier protein]. (3R)-3-Hydroxydodecanoyl-[acyl-carrier protein] + NADP+ <=> 3-Oxododecanoyl-[acp] + NADPH + H+ (R04964, EC 1.1.1.100). Catalysed by 3-oxoacyl-[acyl-carrier protein] reductase: fabG, ATM98_08810.
(19) (3R)-3-Hydroxydodecanoyl-[acyl-carrier protein] <=> trans-Dodec-2-enoyl-[acp]. (3R)-3-Hydroxydodecanoyl-[acyl-carrier protein] <=> trans-Dodec-2-enoyl-[acp] + H2O (R04965, EC 4.2.1.59). Catalysed by 3-hydroxyacyl-[acyl-carrier-protein] dehydratase: ATM98_08825.
(20) trans-Dodec-2-enoyl-[acp] <=> Dodecanoyl-[acyl-carrier protein]. Dodecanoyl-[acyl-carrier protein] + NAD+ <=> trans-Dodec-2-enoyl-[acp] + NADH + H+ (R04724, EC 1.3.1.9). Catalysed by enoyl-[acyl-carrier protein] reductase II: ATM98_08800.
(21) Dodecanoyl-[acyl-carrier protein] + Malonyl-[acyl-carrier protein] <=> 3-Oxotetradecanoyl-[acp]. Dodecanoyl-[acyl-carrier protein] + Malonyl-[acyl-carrier protein] <=> 3-Oxotetradecanoyl-[acp] + CO2 + Acyl-carrier protein (R04726, EC 2.3.1.179). Catalysed by 3-oxoacyl-[acyl-carrier-protein] synthase II: ATM98_08815.
(22) 3-Oxotetradecanoyl-[acp] <=> (3R)-3-Hydroxytetradecanoyl-[acyl-carrier protein]. (3R)-3-Hydroxytetradecanoyl-[acyl-carrier protein] + NADP+ <=> 3-Oxotetradecanoyl-[acp] + NADPH + H+ (R04566, EC 1.1.1.100). Catalysed by 3-oxoacyl-[acyl-carrier protein] reductase: fabG, ATM98_08810.
(23) (3R)-3-Hydroxytetradecanoyl-[acyl-carrier protein] <=> trans-Tetradec-2-enoyl-[acp]. (3R)-3-Hydroxytetradecanoyl-[acyl-carrier protein] <=> trans-Tetradec-2-enoyl-[acp] + H2O (R04568, EC 4.2.1.59). Catalysed by 3-hydroxyacyl-[acyl-carrier-protein] dehydratase: ATM98_08825.
(24) trans-Tetradec-2-enoyl-[acp] <=> Tetradecanoyl-[acp]. Tetradecanoyl-[acp] + NAD+ <=> trans-Tetradec-2-enoyl-[acp] + NADH + H+ (R04966, EC 1.3.1.9). Catalysed by enoyl-[acyl-carrier protein] reductase II: ATM98_08800.
(25) Tetradecanoyl-[acp] + Malonyl-[acyl-carrier protein] <=> 3-Oxohexadecanoyl-[acp]. Tetradecanoyl-[acp] + Malonyl-[acyl-carrier protein] <=> 3-Oxohexadecanoyl-[acp] + CO2 + Acyl-carrier protein (R04968, EC 2.3.1.179). Catalysed by 3-oxoacyl-[acyl-carrier-protein] synthase II: ATM98_08815.
(26) 3-Oxohexadecanoyl-[acp] <=> (3R)-3-Hydroxypalmitoyl-[acyl-carrier protein]. (3R)-3-Hydroxypalmitoyl-[acyl-carrier protein] + NADP+ <=> 3-Oxohexadecanoyl-[acp] + NADPH + H+ (R04543, EC 1.1.1.100). Catalysed by 3-oxoacyl-[acyl-carrier protein] reductase: fabG, ATM98_08810.
(27) (3R)-3-Hydroxypalmitoyl-[acyl-carrier protein] <=> trans-Hexadec-2-enoyl-[acp]. (3R)-3-Hydroxypalmitoyl-[acyl-carrier protein] <=> trans-Hexadec-2-enoyl-[acp] + H2O (R04544, EC 4.2.1.59). Catalysed by 3-hydroxyacyl-[acyl-carrier-protein] dehydratase: ATM98_08825.
(28) trans-Hexadec-2-enoyl-[acp] <=> Hexadecanoyl-[acp]. Hexadecanoyl-[acp] + NAD+ <=> trans-Hexadec-2-enoyl-[acp] + NADH + H+ (R04969, EC 1.3.1.9). Catalysed by enoyl-[acyl-carrier protein] reductase II: ATM98_08800.

Valine/isoleucine biosynthesis, pyruvate => valine / 2-oxobutanoate => isoleucine (module M00019, complete in this genome)
(1) Pyruvate <=> (S)-2-Acetolactate. (S)-2-Acetolactate + CO2 <=> 2 Pyruvate (R00226, EC 2.2.1.6). Catalysed by acetolactate synthase I/II/III large subunit: ATM98_08625; acetolactate synthase I/III small subunit: ATM98_08630.
(2) (S)-2-Acetolactate <=> 3-Hydroxy-3-methyl-2-oxobutanoic acid (R05071, EC 1.1.1.86). Catalysed by ketol-acid reductoisomerase: ATM98_08635.
(3) 3-Hydroxy-3-methyl-2-oxobutanoic acid => (R)-2,3-Dihydroxy-3-methylbutanoate. (R)-2,3-Dihydroxy-3-methylbutanoate + NADP+ <=> 3-Hydroxy-3-methyl-2-oxobutanoic acid + NADPH + H+ (R04440, EC 1.1.1.86). Catalysed by ketol-acid reductoisomerase: ATM98_08635.
- Alternative to steps 2-3: (S)-2-Acetolactate => (R)-2,3-Dihydroxy-3-methylbutanoate. (R)-2,3-Dihydroxy-3-methylbutanoate + NADP+ <=> (S)-2-Acetolactate + NADPH + H+ (R04439, EC 1.1.1.86). Catalysed by ketol-acid reductoisomerase: ATM98_08635.
(4) (R)-2,3-Dihydroxy-3-methylbutanoate <=> 3-Methyl-2-oxobutanoic acid. (R)-2,3-Dihydroxy-3-methylbutanoate <=> 3-Methyl-2-oxobutanoic acid + H2O (R04441, EC 4.2.1.9). Catalysed by dihydroxy-acid dehydratase: ATM98_07430.
(5) 3-Methyl-2-oxobutanoic acid <=> L-Valine. L-Valine + 2-Oxoglutarate <=> 3-Methyl-2-oxobutanoic acid + L-Glutamate (R01214, EC 2.6.1.42). Catalysed by branched-chain amino acid aminotransferase: ATM98_02195.
(6) New starting compound: 2-Oxobutanoate <=> (S)-2-Aceto-2-hydroxybutanoate. Pyruvate + 2-Oxobutanoate <=> (S)-2-Aceto-2-hydroxybutanoate + CO2 (R08648, EC 2.2.1.6). Catalysed by acetolactate synthase I/II/III large subunit: ATM98_08625; acetolactate synthase I/III small subunit: ATM98_08630.
(7) (S)-2-Aceto-2-hydroxybutanoate <=> (R)-3-Hydroxy-3-methyl-2-oxopentanoate (R05069, EC 1.1.1.86). Catalysed by ketol-acid reductoisomerase: ATM98_08635.
(8) (R)-3-Hydroxy-3-methyl-2-oxopentanoate => (R)-2,3-Dihydroxy-3-methylpentanoate. (R)-2,3-Dihydroxy-3-methylpentanoate + NADP+ <=> (R)-3-Hydroxy-3-methyl-2-oxopentanoate + NADPH + H+ (R05068, EC 1.1.1.86). Catalysed by ketol-acid reductoisomerase: ATM98_08635.
(9) (R)-2,3-Dihydroxy-3-methylpentanoate <=> (S)-3-Methyl-2-oxopentanoic acid. (R)-2,3-Dihydroxy-3-methylpentanoate <=> (S)-3-Methyl-2-oxopentanoic acid + H2O (R05070, EC 4.2.1.9). Catalysed by dihydroxy-acid dehydratase: ATM98_07430.
(10) (S)-3-Methyl-2-oxopentanoic acid <=> L-Isoleucine. L-Isoleucine + 2-Oxoglutarate <=> (S)-3-Methyl-2-oxopentanoic acid + L-Glutamate (R02199, EC 2.6.1.42). Catalysed by branched-chain amino acid aminotransferase: ATM98_02195.

De novo purine biosynthesis, PRPP + glutamine => IMP (module M00048, complete in this genome)
(1) 5-Phospho-alpha-D-ribose 1-diphosphate + L-Glutamine <=> 5-Phosphoribosylamine. 5-Phosphoribosylamine + Diphosphate + L-Glutamate <=> L-Glutamine + 5-Phospho-alpha-D-ribose 1-diphosphate + H2O (R01072, EC 2.4.2.14). Catalysed by amidophosphoribosyltransferase: ATM98_07170.
(2) 5-Phosphoribosylamine <=> 5'-Phosphoribosylglycinamide. ATP + 5-Phosphoribosylamine + Glycine <=> ADP + Orthophosphate + 5'-Phosphoribosylglycinamide (R04144, EC 6.3.4.13). Catalysed by phosphoribosylamine---glycine ligase: ATM98_07195.
(3) 5'-Phosphoribosylglycinamide <=> 5'-Phosphoribosyl-N-formylglycinamide. 10-Formyltetrahydrofolate + 5'-Phosphoribosylglycinamide <=> Tetrahydrofolate + 5'-Phosphoribosyl-N-formylglycinamide (R04325, EC 2.1.2.2). Catalysed by phosphoribosylglycinamide formyltransferase 1: ATM98_07180.
(4) 5'-Phosphoribosyl-N-formylglycinamide <=> 2-(Formamido)-N1-(5'-phosphoribosyl)acetamidine. ATP + 5'-Phosphoribosyl-N-formylglycinamide + L-Glutamine + H2O <=> ADP + Orthophosphate + 2-(Formamido)-N1-(5'-phosphoribosyl)acetamidine + L-Glutamate (R04463, EC 6.3.5.3). Catalysed by phosphoribosylformylglycinamidine synthase: ATM98_07165.
(5) 2-(Formamido)-N1-(5'-phosphoribosyl)acetamidine <=> Aminoimidazole ribotide. ATP + 2-(Formamido)-N1-(5'-phosphoribosyl)acetamidine <=> ADP + Orthophosphate + Aminoimidazole ribotide (R04208, EC 6.3.3.1). Catalysed by phosphoribosylformylglycinamidine cyclo-ligase: ATM98_07175.
(6) Aminoimidazole ribotide <=> 5-Carboxyamino-1-(5-phospho-D-ribosyl)imidazole. ATP + Aminoimidazole ribotide + HCO3- <=> ADP + Orthophosphate + 5-Carboxyamino-1-(5-phospho-D-ribosyl)imidazole (R07404, EC 6.3.4.18). Catalysed by 5-(carboxyamino)imidazole ribonucleotide synthase: ATM98_07205.
(7) 5-Carboxyamino-1-(5-phospho-D-ribosyl)imidazole <=> 1-(5-Phospho-D-ribosyl)-5-amino-4-imidazolecarboxylate (R07405, EC 5.4.99.18). Catalysed by 5-(carboxyamino)imidazole ribonucleotide mutase: ATM98_07200.
(8) 1-(5-Phospho-D-ribosyl)-5-amino-4-imidazolecarboxylate <=> 1-(5'-Phosphoribosyl)-5-amino-4-(N-succinocarboxamide)-imidazole. ATP + 1-(5-Phospho-D-ribosyl)-5-amino-4-imidazolecarboxylate + L-Aspartate <=> ADP + Orthophosphate + 1-(5'-Phosphoribosyl)-5-amino-4-(N-succinocarboxamide)-imidazole (R04591, EC 6.3.2.6). Catalysed by phosphoribosylaminoimidazole-succinocarboxamide synthase: ATM98_07160.
(9) 1-(5'-Phosphoribosyl)-5-amino-4-(N-succinocarboxamide)-imidazole <=> 1-(5'-Phosphoribosyl)-5-amino-4-imidazolecarboxamide. 1-(5'-Phosphoribosyl)-5-amino-4-(N-succinocarboxamide)-imidazole <=> Fumarate + 1-(5'-Phosphoribosyl)-5-amino-4-imidazolecarboxamide (R04559, EC 4.3.2.2). Catalysed by adenylosuccinate lyase: ATM98_07220.
(10) 1-(5'-Phosphoribosyl)-5-amino-4-imidazolecarboxamide <=> 1-(5'-Phosphoribosyl)-5-formamido-4-imidazolecarboxamide. 10-Formyltetrahydrofolate + 1-(5'-Phosphoribosyl)-5-amino-4-imidazolecarboxamide <=> Tetrahydrofolate + 1-(5'-Phosphoribosyl)-5-formamido-4-imidazolecarboxamide (R04560, EC 2.1.2.3). Catalysed by phosphoribosylaminoimidazolecarboxamide formyltransferase / IMP cyclohydrolase: ATM98_07185.
(11) 1-(5'-Phosphoribosyl)-5-formamido-4-imidazolecarboxamide <=> IMP. IMP + H2O <=> 1-(5'-Phosphoribosyl)-5-formamido-4-imidazolecarboxamide (R01127, EC 3.5.4.10). Catalysed by phosphoribosylaminoimidazolecarboxamide formyltransferase / IMP cyclohydrolase: ATM98_07185.

Glycolysis (Embden-Meyerhof pathway), glucose => pyruvate (module M00001, complete in this genome)
(1) alpha-D-Glucose <=> alpha-D-Glucose 6-phosphate. ATP + alpha-D-Glucose <=> ADP + alpha-D-Glucose 6-phosphate (R01786, EC 2.7.1.2). Catalysed by glucokinase: ATM98_02725.
(2) alpha-D-Glucose 6-phosphate <=> D-Fructose 6-phosphate (R13199, EC 5.3.1.9). Catalysed by glucose-6-phosphate isomerase: pgi (ATM98_06300).
(3) D-Fructose 6-phosphate <=> D-Fructose 1,6-bisphosphate. ATP + D-Fructose 6-phosphate <=> ADP + D-Fructose 1,6-bisphosphate (R00756, EC 2.7.1.11). Catalysed by 6-phosphofructokinase 1: ATM98_01355.
(4) D-Fructose 1,6-bisphosphate <=> Glycerone phosphate + D-Glyceraldehyde 3-phosphate (R01068, EC 4.1.2.13). Catalysed by fructose-bisphosphate aldolase, class II: ATM98_08420.
(5) Glycerone phosphate <=> D-Glyceraldehyde 3-phosphate. D-Glyceraldehyde 3-phosphate <=> Glycerone phosphate (R01015, EC 5.3.1.1). Catalysed by triosephosphate isomerase (TIM): ATM98_03940.
(6) D-Glyceraldehyde 3-phosphate <=> 3-Phospho-D-glyceroyl phosphate. D-Glyceraldehyde 3-phosphate + Orthophosphate + NAD+ <=> 3-Phospho-D-glyceroyl phosphate + NADH + H+ (R01061, EC 1.2.1.12). Catalysed by glyceraldehyde 3-phosphate dehydrogenase (phosphorylating): ATM98_06020.
(7) 3-Phospho-D-glyceroyl phosphate <=> 3-Phospho-D-glycerate. ATP + 3-Phospho-D-glycerate <=> ADP + 3-Phospho-D-glyceroyl phosphate (R01512, EC 2.7.2.3). Catalysed by phosphoglycerate kinase: ATM98_06010.
(8) 3-Phospho-D-glycerate <=> 2-Phospho-D-glycerate. 2-Phospho-D-glycerate <=> 3-Phospho-D-glycerate (R01518, EC 5.4.2.11). Catalysed by 2,3-bisphosphoglycerate-dependent phosphoglycerate mutase: ATM98_00520.
(9) 2-Phospho-D-glycerate <=> Phosphoenolpyruvate. 2-Phospho-D-glycerate <=> Phosphoenolpyruvate + H2O (R00658, EC 4.2.1.11). Catalysed by enolase 1/2/3: ATM98_03830.
(10) Phosphoenolpyruvate <=> Pyruvate. ATP + Pyruvate <=> ADP + Phosphoenolpyruvate (R00200, EC 2.7.1.40). Catalysed by pyruvate kinase: ATM98_01360.

Methionine biosynthesis, aspartate => homoserine => methionine (module M00017, complete in this genome)
(1) L-Aspartate <=> 4-Phospho-L-aspartate. ATP + L-Aspartate <=> ADP + 4-Phospho-L-aspartate (R00480, EC 2.7.2.4). Catalysed by aspartate kinase: ATM98_08775.
(2) 4-Phospho-L-aspartate <=> L-Aspartate 4-semialdehyde. L-Aspartate 4-semialdehyde + Orthophosphate + NADP+ <=> 4-Phospho-L-aspartate + NADPH + H+ (R02291, EC 1.2.1.11). Catalysed by aspartate-semialdehyde dehydrogenase: ATM98_02355.
(3) L-Aspartate 4-semialdehyde <=> L-Homoserine. L-Homoserine + NAD+ <=> L-Aspartate 4-semialdehyde + NADH + H+ (R01773, EC 1.1.1.3). Catalysed by homoserine dehydrogenase: ATM98_03525. Alternatively: L-Homoserine + NADP+ <=> L-Aspartate 4-semialdehyde + NADPH + H+ (R01775, EC 1.1.1.3). Catalysed by homoserine dehydrogenase: ATM98_03525.
(4) L-Homoserine <=> O-Succinyl-L-homoserine. Succinyl-CoA + L-Homoserine <=> CoA + O-Succinyl-L-homoserine (R01777, EC 2.3.1.46). Catalysed by homoserine O-succinyltransferase/O-acetyltransferase: ATM98_01745.
(5) O-Succinyl-L-homoserine <=> L-Cystathionine. O-Succinyl-L-homoserine + L-Cysteine <=> L-Cystathionine + Succinate (R03260, EC 2.5.1.48). Catalysed by cystathionine gamma-synthase: ATM98_04490.
(6) From the product of step 3: L-Homoserine <=> O-Phospho-L-homoserine. ATP + L-Homoserine <=> ADP + O-Phospho-L-homoserine (R01771, EC 2.7.1.39). Catalysed by homoserine kinase: ATM98_03520.
(7) O-Phospho-L-homoserine <=> L-Cystathionine. Reaction R13363. No gene is listed for this step.
(8) L-Cystathionine <=> L-Homocysteine. L-Cystathionine + H2O <=> L-Homocysteine + Ammonia + Pyruvate (R01286, EC 4.4.1.13). Catalysed by cysteine-S-conjugate beta-lyase: ATM98_04485.
(9) L-Homocysteine <=> L-Methionine. 5-Methyltetrahydropteroyltri-L-glutamate + L-Homocysteine <=> Tetrahydropteroyltri-L-glutamate + L-Methionine (R04405, EC 2.1.1.14). Catalysed by 5-methyltetrahydropteroyltriglutamate--homocysteine methyltransferase: ATM98_05205.

UDP-MurNAc biosynthesis, Fru-6P => UDP-MurNAc (module M00995, complete in this genome)
(1) D-Fructose 6-phosphate <=> D-Glucosamine 6-phosphate. L-Glutamine + D-Fructose 6-phosphate <=> L-Glutamate + D-Glucosamine 6-phosphate (R00768, EC 2.6.1.16). Catalysed by glutamine---fructose-6-phosphate transaminase (isomerizing): ATM98_08315.
(2) D-Glucosamine 6-phosphate <=> alpha-D-Glucosamine 1-phosphate. alpha-D-Glucosamine 1-phosphate <=> D-Glucosamine 6-phosphate (R02060, EC 5.4.2.10). Catalysed by phosphoglucosamine mutase: glmM (ATM98_01255).
(3) alpha-D-Glucosamine 1-phosphate <=> N-Acetyl-alpha-D-glucosamine 1-phosphate. Acetyl-CoA + alpha-D-Glucosamine 1-phosphate <=> CoA + N-Acetyl-alpha-D-glucosamine 1-phosphate (R05332, EC 2.3.1.157). Catalysed by bifunctional UDP-N-acetylglucosamine pyrophosphorylase / glucosamine-1-phosphate N-acetyltransferase: glmU (ATM98_00770).
(4) N-Acetyl-alpha-D-glucosamine 1-phosphate <=> UDP-N-acetyl-alpha-D-glucosamine. UTP + N-Acetyl-alpha-D-glucosamine 1-phosphate <=> Diphosphate + UDP-N-acetyl-alpha-D-glucosamine (R00416, EC 2.7.7.23). Catalysed by bifunctional UDP-N-acetylglucosamine pyrophosphorylase / glucosamine-1-phosphate N-acetyltransferase: glmU.
(5) UDP-N-acetyl-alpha-D-glucosamine <=> UDP-N-acetyl-3-(1-carboxyvinyl)-D-glucosamine. Phosphoenolpyruvate + UDP-N-acetyl-alpha-D-glucosamine <=> UDP-N-acetyl-3-(1-carboxyvinyl)-D-glucosamine + Orthophosphate (R00660, EC 2.5.1.7). Catalysed by UDP-N-acetylglucosamine 1-carboxyvinyltransferase: ATM98_01180, ATM98_03290.
(6) UDP-N-acetyl-3-(1-carboxyvinyl)-D-glucosamine <=> UDP-N-acetylmuramate. UDP-N-acetylmuramate + NAD+ <=> UDP-N-acetyl-3-(1-carboxyvinyl)-D-glucosamine + NADH + H+ (R03191, EC 1.3.1.98). Catalysed by UDP-N-acetylmuramate dehydrogenase: murB (ATM98_03510). Alternatively: UDP-N-acetylmuramate + NADP+ <=> UDP-N-acetyl-3-(1-carboxyvinyl)-D-glucosamine + NADPH + H+ (R03192, EC 1.3.1.98). Catalysed by UDP-N-acetylmuramate dehydrogenase: murB.

Tryptophan biosynthesis, chorismate => tryptophan (module M00023, complete in this genome)
(1) Chorismate <=> Anthranilate. Chorismate + Ammonia <=> Anthranilate + Pyruvate + H2O (R00985, EC 4.1.3.27). Catalysed by anthranilate synthase component I: ATM98_03665; anthranilate synthase component II: ATM98_03660. Alternatively: Chorismate + L-Glutamine <=> Anthranilate + Pyruvate + L-Glutamate (R00986, EC 4.1.3.27). Catalysed by anthranilate synthase component I: ATM98_03665; anthranilate synthase component II: ATM98_03660.
(2) Anthranilate <=> N-(5-Phospho-D-ribosyl)anthranilate. N-(5-Phospho-D-ribosyl)anthranilate + Diphosphate <=> Anthranilate + 5-Phospho-alpha-D-ribose 1-diphosphate (R01073, EC 2.4.2.18). Catalysed by anthranilate phosphoribosyltransferase: ATM98_03655.
(3) N-(5-Phospho-D-ribosyl)anthranilate <=> 1-(2-Carboxyphenylamino)-1-deoxy-D-ribulose 5-phosphate (R03509, EC 5.3.1.24). Catalysed by phosphoribosylanthranilate isomerase: ATM98_03645.
(4) 1-(2-Carboxyphenylamino)-1-deoxy-D-ribulose 5-phosphate <=> Indoleglycerol phosphate. 1-(2-Carboxyphenylamino)-1-deoxy-D-ribulose 5-phosphate <=> Indoleglycerol phosphate + CO2 + H2O (R03508, EC 4.1.1.48). Catalysed by indole-3-glycerol phosphate synthase: ATM98_03650.
(5) Indoleglycerol phosphate <=> L-Tryptophan. L-Serine + Indoleglycerol phosphate <=> L-Tryptophan + D-Glyceraldehyde 3-phosphate + H2O (R02722, EC 4.2.1.20). Catalysed by tryptophan synthase alpha chain: ATM98_03635; tryptophan synthase beta chain: ATM98_00345, ATM98_03640.

Pentose phosphate pathway, oxidative phase, glucose-6P => ribulose-5P (module M00006, complete in this genome)
(1) beta-D-Glucose 6-phosphate <=> D-Glucono-1,5-lactone 6-phosphate. beta-D-Glucose 6-phosphate + NADP+ <=> D-Glucono-1,5-lactone 6-phosphate + NADPH + H+ (R02736, EC 1.1.1.363, 1.1.1.49). Catalysed by glucose-6-phosphate 1-dehydrogenase: ATM98_04075. Alternatively: beta-D-Glucose 6-phosphate + NAD+ <=> D-Glucono-1,5-lactone 6-phosphate + NADH + H+ (R10907, EC 1.1.1.363). Catalysed by glucose-6-phosphate 1-dehydrogenase: ATM98_04075.
(2) D-Glucono-1,5-lactone 6-phosphate <=> 6-Phospho-D-gluconate. D-Glucono-1,5-lactone 6-phosphate + H2O <=> 6-Phospho-D-gluconate (R02035, EC 3.1.1.31). Catalysed by 6-phosphogluconolactonase: ATM98_03820.
(3) 6-Phospho-D-gluconate <=> D-Ribulose 5-phosphate. 6-Phospho-D-gluconate + NADP+ <=> D-Ribulose 5-phosphate + CO2 + NADPH + H+ (R01528, EC 1.1.1.44). Catalysed by 6-phosphogluconate dehydrogenase: ATM98_04780. Alternatively: 6-Phospho-D-gluconate + NAD+ <=> D-Ribulose 5-phosphate + CO2 + NADH + H+ (R10221, EC 1.1.1.343). Catalysed by 6-phosphogluconate dehydrogenase: ATM98_04780.

C1-unit interconversion, prokaryotes (module M00140, complete in this genome)
(1) Tetrahydrofolate <=> 5,10-Methylenetetrahydrofolate. 5,10-Methylenetetrahydrofolate + Glycine + H2O <=> Tetrahydrofolate + L-Serine (R00945, EC 2.1.2.1). Catalysed by glycine hydroxymethyltransferase: glyA (ATM98_02530).
(2) 5,10-Methylenetetrahydrofolate <=> 5,10-Methenyltetrahydrofolate. 5,10-Methylenetetrahydrofolate + NADP+ <=> 5,10-Methenyltetrahydrofolate + NADPH (R01220, EC 1.5.1.5). Catalysed by methylenetetrahydrofolate dehydrogenase (NADP+) / methenyltetrahydrofolate cyclohydrolase: ATM98_00460.
(3) 5,10-Methenyltetrahydrofolate <=> 10-Formyltetrahydrofolate. 5,10-Methenyltetrahydrofolate + H2O <=> 10-Formyltetrahydrofolate + H+ (R01655, EC 3.5.4.9). Catalysed by methylenetetrahydrofolate dehydrogenase (NADP+) / methenyltetrahydrofolate cyclohydrolase: ATM98_00460.
(4) 10-Formyltetrahydrofolate <=> Tetrahydrofolate. Tetrahydrofolate + Formate + ATP <=> ADP + Orthophosphate + 10-Formyltetrahydrofolate (R00943, EC 6.3.4.3). Catalysed by formate--tetrahydrofolate ligase: ATM98_02335.

Coenzyme A biosynthesis, pantothenate => CoA (module M00120, complete in this genome)
(1) Pantothenate <=> D-4'-Phosphopantothenate. ATP + Pantothenate <=> ADP + D-4'-Phosphopantothenate (R03018, EC 2.7.1.33). Catalysed by type I pantothenate kinase: ATM98_03575.
(2) D-4'-Phosphopantothenate <=> (R)-4'-Phosphopantothenoyl-L-cysteine. CTP + D-4'-Phosphopantothenate + L-Cysteine <=> CMP + Diphosphate + (R)-4'-Phosphopantothenoyl-L-cysteine (R04231, EC 6.3.2.5). Catalysed by phosphopantothenate---cysteine ligase (CTP): ATM98_02330.
(3) (R)-4'-Phosphopantothenoyl-L-cysteine <=> Pantetheine 4'-phosphate. (R)-4'-Phosphopantothenoyl-L-cysteine <=> Pantetheine 4'-phosphate + CO2 (R03269, EC 4.1.1.36). Catalysed by phosphopantothenoylcysteine decarboxylase: ATM98_02325.
(4) Pantetheine 4'-phosphate <=> Dephospho-CoA. ATP + Pantetheine 4'-phosphate <=> Diphosphate + Dephospho-CoA (R03035, EC 2.7.7.3). Catalysed by pantetheine-phosphate adenylyltransferase: ATM98_00290.
(5) Dephospho-CoA <=> CoA. ATP + Dephospho-CoA <=> ADP + CoA (R00130, EC 2.7.1.24). Catalysed by dephospho-CoA kinase: ATM98_04265.

Galactose degradation, Leloir pathway, galactose => alpha-D-glucose-1P (module M00632, complete in this genome)
(1) D-Galactose <=> alpha-D-Galactose (R10619, EC 5.1.3.3). Catalysed by aldose 1-epimerase: ATM98_07260.
(2) alpha-D-Galactose <=> alpha-D-Galactose 1-phosphate. ATP + alpha-D-Galactose <=> ADP + alpha-D-Galactose 1-phosphate (R01092, EC 2.7.1.6). Catalysed by galactokinase: ATM98_01560.
(3) alpha-D-Galactose 1-phosphate + UDP-glucose <=> UDP-alpha-D-galactose + D-Glucose 1-phosphate. UDP-glucose + alpha-D-Galactose 1-phosphate <=> D-Glucose 1-phosphate + UDP-alpha-D-galactose (R00955, EC 2.7.7.12). Catalysed by UDPglucose--hexose-1-phosphate uridylyltransferase: ATM98_01565.
(4) UDP-alpha-D-galactose <=> UDP-glucose. UDP-glucose <=> UDP-alpha-D-galactose (R00291, EC 5.1.3.2). Catalysed by UDP-glucose 4-epimerase: ATM98_01570, ATM98_03485.

Leucine biosynthesis, 2-oxoisovalerate => 2-oxoisocaproate (module M00432, complete in this genome)
(1) 3-Methyl-2-oxobutanoic acid + Acetyl-CoA <=> alpha-Isopropylmalate. alpha-Isopropylmalate + CoA <=> Acetyl-CoA + 3-Methyl-2-oxobutanoic acid + H2O (R01213, EC 2.3.3.13). Catalysed by 2-isopropylmalate synthase: ATM98_02125.
(2) alpha-Isopropylmalate => (2R,3S)-3-Isopropylmalate. alpha-Isopropylmalate <=> 2-Isopropylmaleate + H2O (R03968, EC 4.2.1.33). Catalysed by 3-isopropylmalate/(R)-2-methylmalate dehydratase large subunit: ATM98_02140; 3-isopropylmalate/(R)-2-methylmalate dehydratase small subunit: ATM98_02145. Then: (2R,3S)-3-Isopropylmalate <=> 2-Isopropylmaleate + H2O (R04001, EC 4.2.1.33). Catalysed by 3-isopropylmalate/(R)-2-methylmalate dehydratase large subunit: ATM98_02140; 3-isopropylmalate/(R)-2-methylmalate dehydratase small subunit: ATM98_02145.
(3) (2R,3S)-3-Isopropylmalate <=> 4-Methyl-2-oxopentanoate. (2R,3S)-3-Isopropylmalate + NAD+ <=> (2S)-2-Isopropyl-3-oxosuccinate + NADH + H+ (R04426, EC 1.1.1.85). Catalysed by 3-isopropylmalate dehydrogenase: ATM98_02130. Then: 4-Methyl-2-oxopentanoate + CO2 <=> (2S)-2-Isopropyl-3-oxosuccinate (R01652). Non-enzymatic.

Fatty acid biosynthesis, initiation (module M00082, complete in this genome)
(1) Acetyl-CoA <=> Malonyl-CoA. ATP + Acetyl-CoA + HCO3- <=> ADP + Orthophosphate + Malonyl-CoA (R00742, EC 6.4.1.2). Catalysed by acetyl-CoA carboxylase, biotin carboxylase subunit: ATM98_08830; acetyl-CoA carboxylase carboxyl transferase subunit alpha: ATM98_08840; acetyl-CoA carboxylase carboxyl transferase subunit beta: ATM98_08835; acetyl-CoA carboxylase biotin carboxyl carrier protein: ATM98_08820.
(2) Malonyl-CoA <=> Malonyl-[acyl-carrier protein]. Malonyl-CoA + Acyl-carrier protein <=> CoA + Malonyl-[acyl-carrier protein] (R01626, EC 2.3.1.39). Catalysed by [acyl-carrier-protein] S-malonyltransferase: ATM98_08805.
(3) From the substrate of step 1: Acetyl-CoA <=> Acetyl-[acyl-carrier protein]. Reaction R01624. No gene is listed for this step.
(4) Acetyl-[acyl-carrier protein] + Malonyl-[acyl-carrier protein] <=> Acetoacetyl-[acp]. Reaction R04355 (ATM98_08815), as in step 1 of module M00083.
- Alternative to steps 3-4: Acetyl-CoA + Malonyl-[acyl-carrier protein] <=> Acetoacetyl-[acp]. Acetyl-CoA + Malonyl-[acyl-carrier protein] <=> Acetoacetyl-[acp] + CoA + CO2 (R10707, EC 2.3.1.180). Catalysed by 3-oxoacyl-[acyl-carrier-protein] synthase III: ATM98_08790.

dTDP-L-Rha biosynthesis, Glc-1P => dTDP-L-Rha (module M00793, complete in this genome)
(1) D-Glucose 1-phosphate <=> dTDP-glucose. dTTP + D-Glucose 1-phosphate <=> Diphosphate + dTDP-glucose (R02328, EC 2.7.7.24). Catalysed by glucose-1-phosphate thymidylyltransferase: ATM98_01780.
(2) dTDP-glucose <=> dTDP-4-oxo-6-deoxy-D-glucose. dTDP-glucose <=> dTDP-4-oxo-6-deoxy-D-glucose + H2O (R06513, EC 4.2.1.46). Catalysed by dTDP-glucose 4,6-dehydratase: ATM98_01790.
(3) dTDP-4-oxo-6-deoxy-D-glucose <=> dTDP-4-dehydro-beta-L-rhamnose (R06514, EC 5.1.3.13). Catalysed by dTDP-4-dehydrorhamnose 3,5-epimerase: ATM98_01785.
(4) dTDP-4-dehydro-beta-L-rhamnose <=> dTDP-L-rhamnose. dTDP-L-rhamnose + NADP+ <=> dTDP-4-dehydro-beta-L-rhamnose + NADPH + H+ (R02777, EC 1.1.1.133). Catalysed by dTDP-4-dehydrorhamnose reductase: ATM98_03470.

Glycogen biosynthesis, glucose-1P => glycogen/starch (module M00854, complete in this genome)
(1) D-Glucose 1-phosphate <=> UDP-glucose. UTP + D-Glucose 1-phosphate <=> Diphosphate + UDP-glucose (R00289, EC 2.7.7.9). Catalysed by UTP--glucose-1-phosphate uridylyltransferase: ATM98_06245.
(2) UDP-glucose <=> Amylose. Reaction R00292. No gene is listed for this step.
(3) From the substrate of step 1: D-Glucose 1-phosphate <=> ADP-glucose. ATP + D-Glucose 1-phosphate <=> Diphosphate + ADP-glucose (R00948, EC 2.7.7.27). Catalysed by glucose-1-phosphate adenylyltransferase: glgC (ATM98_01115), ATM98_01120.
(4) ADP-glucose <=> Amylose. ADP-glucose + Amylose <=> ADP + Amylose (R02421, EC 2.4.1.21). Catalysed by starch synthase: ATM98_01125.
(5) Amylose <=> Starch (R02110, EC 2.4.1.18). Catalysed by 1,4-alpha-glucan branching enzyme: ATM98_01110.

C10-C20 isoprenoid biosynthesis, bacteria (module M00364, complete in this genome)
(1) Dimethylallyl diphosphate + Isopentenyl diphosphate <=> Geranyl diphosphate. Dimethylallyl diphosphate + Isopentenyl diphosphate <=> Diphosphate + Geranyl diphosphate (R01658, EC 2.5.1.1). Catalysed by geranylgeranyl diphosphate synthase, type II: ATM98_00480.
(2) Geranyl diphosphate + Isopentenyl diphosphate <=> trans,trans-Farnesyl diphosphate. Geranyl diphosphate + Isopentenyl diphosphate <=> Diphosphate + trans,trans-Farnesyl diphosphate (R02003, EC 2.5.1.10). Catalysed by geranylgeranyl diphosphate synthase, type II: ATM98_00480.
(3) trans,trans-Farnesyl diphosphate + Isopentenyl diphosphate <=> Geranylgeranyl diphosphate. trans,trans-Farnesyl diphosphate + Isopentenyl diphosphate <=> Diphosphate + Geranylgeranyl diphosphate (R02061, EC 2.5.1.29). Catalysed by geranylgeranyl diphosphate synthase, type II: ATM98_00480.
